Model Exported from COBRA Toolbox (emilpaulitz/PCM): Pantothenate and CoA biosynthesis
Organism: an organism or community that the file does not name
7 reactions and 6 genes.

1. L-Valine:2-oxoglutarate aminotransferase (R01214), EC 2.6.1.42
   alpha-Ketoglutarate, 2-Oxoglutarate + L-Valine <=> Glutamate + 3-Methyl-2-oxobutanoate  (chloroplast)
   Genes: ATAre_1_3G44870
   Rhea 24813, 24814; KEGG R01214; MetaNetX MNXR96230

2. (R)-2,3-Dihydroxy-3-methylbutanoate hydro-lyase (R04441), EC 4.2.1.9
   (R)-2,3-dihydroxy-3-methylbutanoate <=> H2O, water + 3-Methyl-2-oxobutanoate  (chloroplast)
   Genes: ATAre_1_3G32980
   Rhea 20936, 20937; KEGG R04441; MetaNetX MNXR97358

3. 3-aminopropanal:NAD+ oxidoreductase (R00904), EC 1.2.1.19, 1.2.1.3, 1.2.1.5
   H2O, water + NAD+ + 3-Aminopropanal => NADH + H+, proton + beta-Alanine  (chloroplast)
   Genes: At1g74920 or At4g34240
   Rhea 30695, 30696; KEGG R00904; MetaNetX MNXR152952
   Note: Imported from aragem model, gpr from Uniprot

4. (R)-2,3-dihydroxy-3-methylbutanoate:NADP+ oxidoreductase (isomerizing) (R04439), EC 1.1.1.86
   NADP+ + (R)-2,3-dihydroxy-3-methylbutanoate <=> NADPH + H+, proton + 2-Acetolactate  (chloroplast)
   Genes: ATAre_1_3G53410
   Rhea 22068, 22069; KEGG R04439; MetaNetX MNXR173045

5. 5,6-Dihydrouracil:NADP+ oxidoreductase (R00978), EC 1.3.1.2
   NADP+ + 5,6-Dihydrouracil <=> NADPH + H+, proton + Uracil  (chloroplast)
   Genes: At3g17810
   Rhea 18093, 18094; KEGG R00978; MetaNetX MNXR198955

6. 3-ureidopropanoate amidohydrolase (R00905), EC 3.5.1.6
   H2O, water + H+, proton + 3-Ureidopropionate => CO2, carbon dioxide + Ammonia + beta-Alanine  (chloroplast)
   Rhea 11184, 11185; KEGG R00905; MetaNetX MNXR96347
   Note: Evidence and GPR from Uniprot or BRENDA

7. 5,6-dihydrouracil amidohydrolase (R02269), EC 3.5.2.2
   H2O, water + 5,6-Dihydrouracil <=> 3-Ureidopropionate  (chloroplast)
   Rhea 16121, 16122; KEGG R02269; MetaNetX MNXR97432
   Note: Evidence and GPR from Uniprot or BRENDA

Genes: ATAre_1_3G44870, ATAre_1_3G53410, ATAre_1_3G32980, At1g74920, At4g34240, At3g17810